O-glycan degradation in Cronobacter sakazakii 2151
Subsystem of AGORA2 Cronobacter sakazakii 2151, a genome-scale metabolic model of Cronobacter sakazakii 2151, version 2.01. It holds 5 reactions and 9 genes.

reaction | equation | compartment | EC | gene rule | PMID
GD1b synthase | CMP-N-acetyl-beta-neuraminate(2-) + ganglioside GM1 <-> CMP + GD1b + H+ | cytosol | - | WP_004387748.1 or UOI_RS0107100 | -
GD2 synthase | N-Acetyl-D-galactosaminyl-1,4-beta-N-acetylneuraminyl-2,3-alpha-D- galactosyl-1,4-beta-D-glucosylceramide + CMP-N-acetyl-beta-neuraminate(2-) <-> CMP + GD2 + H+ | cytosol | - | WP_004387748.1 or UOI_RS0107100 | -
GQ1 synthase | CMP-N-acetyl-beta-neuraminate(2-) + GT1a <-> CMP + GQ1 + H+ | cytosol | - | WP_004387748.1 or UOI_RS0107100 | -
GT1b synthase | CMP-N-acetyl-beta-neuraminate(2-) + N-acetylneuraminosyl-D-galactosyl-N-acetyl-D-galactosaminyl-(N-acetylneuraminosyl)-D-galactosyl-D-glucosylceramide dianion <-> CMP + GT1b + H+ | cytosol | - | WP_004387748.1 or UOI_RS0107100 | -
Sialidase, Cytosol (Neu2) | GT1b + H2O -> N-acetylneuraminate + GD1b | cytosol | - | WP_007849602.1 or UOI_RS0108630 or UOI_RS0117800 or UOI_RS0111135 or bglX or WP_004385939.1 or WP_015386773.1 | -